Arginine and proline metabolism in an organism or community that the file does not name
Subsystem of Skeletal Muscle ['T3(81459)'] (ACabbia/tissueModels-distance), a genome-scale metabolic model of an organism or community that the file does not name. It holds 14 reactions and 11 genes.
The model file names no subsystems; reactions are grouped by the subsystem or pathway that their identifiers have in BiGG, VMH, KEGG or MetaCyc, so a group may be only a fragment of its pathway.

1. Aminobutyraldehyde dehydrogenase (ABUTD), EC 1.2.1.-, 1.2.1.19, 1.2.1.3
   4-ammoniobutanal + H2O + NAD(1-) => gamma-aminobutyric acid + 2 H+ + NADH(2-)  (cytoplasm)
   Genes: HGNC:412

2. adenosylmethionine decarboxylase (ADMDC), EC 4.1.1.50
   S-adenosyl-L-methionine + H+ => S-adenosylmethioninaminium + CO2  (cytoplasm)
   Genes: HGNC:457

3. spermidine synthase (SPMS), EC 2.5.1.16
   S-adenosylmethioninaminium + 1,4-butanediammonium => 5'-S-methyl-5'-thioadenosine + H+ + spermidine(3+)  (cytoplasm)
   Genes: HGNC:11296

4. arginine decarboxylase (m) (ARGDCm), EC 4.1.1.19
   L-argininium(1+) + H+ => agmatinium(2+) + CO2  (mitochondrion)
   Genes: HGNC:29957

5. agmatinase (m) (AGMTm), EC 3.5.3.11
   agmatinium(2+) + H2O => 1,4-butanediammonium + Urea  (mitochondrion)
   Genes: HGNC:18407

6. argininosuccinate synthase (ARGSS), EC 6.3.4.5
   L-aspartate(1-) + ATP(4-) + L-citrulline => AMP(2-) + (N(omega)-L-arginino)succinate(1-) + H+ + diphosphate(3-)  (cytoplasm)
   Genes: HGNC:758

7. argininosuccinate lyase (ARGSL), EC 4.3.2.1
   (N(omega)-L-arginino)succinate(1-) <=> L-argininium(1+) + fumarate(2-)  (cytoplasm)
   Genes: HGNC:746

8. Ornithine Decarboxylase (ORNDC), EC 4.1.1.17
   H+ + ornithine => CO2 + 1,4-butanediammonium  (cytoplasm)
   Genes: HGNC:8109

9. L-1-pyrroline-3-hydroxy-5-carboxylate dehydrogenase (PHCDm), EC 1.2.1.88, 1.5.1, 1.5.1.12
   (3R,5S)-1-pyrroline-3-hydroxy-5-carboxylic acid + 2 H2O + NAD(1-) => erythro-4-hydroxy-L-glutamate(1-) + H+ + NADH(2-)  (mitochondrion)
   Genes: HGNC:406

10. L-erythro-4-Hydroxyglutamate:2-oxoglutarate aminotransferase 2, mitochondrial (EHGLAT2m)
   erythro-4-hydroxy-L-glutamate(1-) + oxaloacetate(2-) => 4-hydroxy-2-oxoglutarate(2-) + L-aspartate(1-)  (mitochondrion)
   Genes: HGNC:4433

11. 2-dehydro-3-deoxy-phosphogluconate aldolase, mitochondrial (DDPGAm), EC 4.1.3.16, 4.1.3.42
   4-hydroxy-2-oxoglutarate(2-) <=> glyoxylate + pyruvate  (mitochondrion)

12. L-erythro-4-Hydroxyglutamate:2-oxoglutarate aminotransferase, mitochondrial (EHGLATm), EC 2.6.1.23
   2-oxoglutarate(2-) + erythro-4-hydroxy-L-glutamate(1-) => 4-hydroxy-2-oxoglutarate(2-) + L-glutamate(1-)  (mitochondrion)
   Genes: HGNC:4433

13. pyrroline-5-carboxylate reductase (m) (P5CRm), EC 1.5.1.2
   1-pyrroline-5-carboxylate + 2 H+ + NADPH(4-) => NADP(3-) + L-proline  (mitochondrion)
   Genes: HGNC:9721

14. L-1-Pyrroline-3-hydroxy-5-carboxylate:NADP+ oxidoreductase Arginine and proline metabolism EC:1.5.1.12 (r0686), EC 1.2.1.88
   (3R,5S)-1-pyrroline-3-hydroxy-5-carboxylic acid + 2 H2O + NADP(3-) => erythro-4-hydroxy-L-glutamate(1-) + H+ + NADPH(4-)  (mitochondrion)
   Genes: HGNC:406